SRR9274917.asm1 (Gibbons-Lab/2021_microbiome_course_data): Valine, leucine and isoleucine degradation
Organism: an organism or community that the file does not name
5 reactions and 4 genes.
The model file names no subsystems; reactions are grouped by the subsystem or pathway that their identifiers have in BiGG, VMH, KEGG or MetaCyc, so a group may be only a fragment of its pathway.

1. Methylcrotonoyl-CoA carboxylase (MCCC), EC 6.4.1.4
   3-Methylbut-2-enoyl-CoA + ATP + Bicarbonate -> 3-Methylglutaconyl-CoA + ADP + H+ + Phosphate  (cytosol)
   Genes: k141_104_8 or (k141_104_7 and k141_104_8)

2. Methylglutaconyl-CoA hydratase (MGCH), EC 4.2.1.18
   3-Methylglutaconyl-CoA + H2O <-> Hydroxymethylglutaryl CoA  (cytosol)

3. 2-oxoisovalerate dehydrogenase (acylating; 4-methyl-2-oxopentaoate) (OIVD1r), EC 1.2.1.25
   4-Methyl-2-oxopentanoate + CoA + NAD+ <-> CO2 + Isovaleryl-CoA + NADH  (cytosol)
   Genes: k141_32_25 or k141_39_13

4. 2-oxoisovalerate dehydrogenase (acylating; 3-methyl-2-oxobutanoate) (OIVD2), EC 1.2.1.25
   3-Methyl-2-oxobutanoate + CoA + NAD+ -> CO2 + Isobutyryl-CoA + NADH  (cytosol)
   Genes: k141_32_25 or k141_39_13

5. 2-oxoisovalerate dehydrogenase (acylating; 3-methyl-2-oxopentanoate) (OIVD3), EC 1.2.1.25
   (S)-3-Methyl-2-oxopentanoate + CoA + NAD+ -> 2-Methylbutanoyl-CoA + CO2 + NADH  (cytosol)
   Genes: k141_32_25 or k141_39_13

Genes: k141_104_8, k141_104_7, k141_32_25, k141_39_13